Path2Models BMID000000141245: Cysteine and methionine metabolism
Organism: Acidilobus saccharovorans (strain DSM 16705 / VKM B-2471 / 345-15)
27 reactions and 25 genes.
The model assigns no subsystems; reactions are grouped by the KEGG pathway of their KEGG reaction, so a group may be only a fragment of its pathway. Arrows are two-way because the pipeline did not curate directions.

1. L-serine hydro-lyase (adding homocysteine; L-cystathionine-forming), EC 4.2.1.22
   H2O + L-cystathionine dizwitterion ⇌ homocysteine zwitterion + L-serine  (intracellular)
   Genes: ASAC_RS03975 [ASAC_0793]

2. 5-Methyltetrahydropteroyltri-L-glutamate:L-homocysteine S-methyltransferase, EC 2.1.1.14
   homocysteine zwitterion + 5-methyltetrahydropteroyltri-L-glutamate(4-) ⇌ tetrahydropteroyltri-L-glutamate(4-) + L-methionine zwitterion  (intracellular)
   Genes: ASAC_RS01655 [ASAC_0322] or ASAC_RS01660 [ASAC_0323]

3. ATP:L-methionine S-adenosyltransferase, EC 2.5.1.6
   H2O + ATP + L-methionine zwitterion ⇌ diphosphate(3-) + S-adenosyl-L-methionine + phosphate  (intracellular)
   Genes: ASAC_RS05880 [ASAC_1161] or MetaCyc_GH9G_1201_MONOMER

4. S-adenosyl-L-methionine carboxy-lyase [(5-deoxy-5-adenosyl)(3-aminopropyl)methylsulfonium-forming], EC 4.1.1.50
   H(+) + S-adenosyl-L-methionine ⇌ CO(2) + S-adenosylmethioninaminium  (intracellular)
   Genes: speD [ASAC_0990] or speD [ASAC_1001] or MetaCyc_GH9G_1021_MONOMER or MetaCyc_GH9G_1032_MONOMER

5. S-adenosylmethioninamine:putrescine 3-aminopropyltransferase, EC 2.5.1.16
   H(+) + spermidine(3+) + 5'-S-methyl-5'-thioadenosine ⇌ putrescine + S-adenosylmethioninaminium  (intracellular)
   Genes: speE [ASAC_1269] or MetaCyc_GH9G_1313_MONOMER

6. S-adenosylmethioninamine:spermidine 3-aminopropyltransferase, EC 2.5.1.16, 2.5.1.22
   H(+) + 5'-S-methyl-5'-thioadenosine + spermine(4+) ⇌ spermidine(3+) + S-adenosylmethioninaminium  (intracellular)
   Genes: speE [ASAC_1269]

7. S-Adenosyl-L-methionine:DNA (cytosine-5-)-methyltransferase, EC 2.1.1.37
   H(+) + a DNA 5-methylcytosine + S-adenosyl-L-homocysteine ⇌ DNA-Cytosines + S-adenosyl-L-methionine  (intracellular)
   Genes: ASAC_RS01515 [ASAC_0294] or MetaCyc_GH9G_306_MONOMER

8. S-Adenosyl-L-methionine:L-homocysteine S-methyltransferase, EC 2.1.1.-, 2.1.1.10
   H(+) + S-adenosyl-L-homocysteine + L-methionine zwitterion ⇌ homocysteine zwitterion + S-adenosyl-L-methionine  (intracellular)
   Genes: ASAC_RS01655 [ASAC_0322] or ASAC_RS01660 [ASAC_0323]

9. S-Adenosyl-L-homocysteine hydrolase, EC 3.3.1.1
   S-adenosyl-L-homocysteine + H2O ⇌ homocysteine zwitterion + adenosine  (intracellular)
   Genes: ASAC_RS04170 [ASAC_0833] or MetaCyc_GH9G_857_MONOMER

10. O4-succinyl-L-homoserine:hydrogen sulfide S-(3-amino-3-carboxypropyl)transferase, EC 2.5.1.-, 2.5.1.48, 4.2.99.9
   O-succinyl-L-homoserinate(1-) + hydrogen sulfide ⇌ homocysteine zwitterion + succinate(2-)  (intracellular)
   Genes: ASAC_RS04330 [ASAC_0864]

11. O-acetyl-L-homoserine acetate-lyase (L-homocysteine forming), EC 2.5.1.49
   H(+) + thioredoxin + trioxidosulfanidosulfate(1-) + O-acetyl-L-homoserine zwitterion ⇌ homocysteine zwitterion + thioredoxin disulfide + acetate + HSO(3)(-)  (intracellular)
   Genes: ASAC_RS04330 [ASAC_0864]

12. O3-acetyl-L-serine:hydrogen-sulfide 2-amino-2-carboxyethyltransferase, EC 2.5.1.47, 2.5.1.49, 2.5.1.65, 4.2.99.8
   acetate + L-cysteine zwitterion ⇌ O-acetyl-L-serine zwitterion + hydrogen sulfide  (intracellular)
   Genes: ASAC_RS03975 [ASAC_0793] or MetaCyc_GH9G_817_MONOMER

13. acetyl-CoA:L-serine O-acetyltransferase, EC 2.3.1.30
   CoA + O-acetyl-L-serine zwitterion ⇌ acetyl-CoA(4-) + L-serine  (intracellular)

14. O3-Acetyl-L-serine acetate-lyase (adding hydrogen sulfide), EC 2.5.1.47, 2.5.1.48
   H(+) + S-sulfo-L-cysteine + acetate ⇌ trioxidosulfanidosulfate(1-) + O-acetyl-L-serine zwitterion  (intracellular)
   Genes: MetaCyc_GH9G_817_MONOMER

15. O-phospho-L-serine:hydrogen-sulfide 2-amino-2-carboxyethyltransferase, EC 2.5.1.65
   H(+) + O-phospho-L-serine + hydrogen sulfide ⇌ L-cysteine zwitterion + phosphate  (intracellular)
   Genes: ASAC_RS03975 [ASAC_0793]

16. L-cysteine:2-oxoglutarate aminotransferase, EC 2.6.1.1
   2-oxoglutarate + L-cysteine zwitterion ⇌ 3-mercaptopyruvate + glutamate(1-)  (intracellular)
   Genes: ASAC_RS03140 [ASAC_0616] or ASAC_RS04145 [ASAC_0828]

17. L-Cysteine:2-oxoglutarate aminotransferase, EC 2.6.1.1, 2.6.1.3
   2-oxoglutarate + L-cysteine zwitterion ⇌ 3-mercaptopyruvate + L-glutamate  (intracellular)
   Genes: ASAC_RS03140 [ASAC_0616] or ASAC_RS04145 [ASAC_0828]

18. L-cysteate:2-oxoglutarate aminotransferase, EC 2.6.1.1
   2-oxoglutarate + L-cysteate(1-) ⇌ 3-sulfonatopyruvate(2-) + L-glutamate  (intracellular)
   Genes: ASAC_RS03140 [ASAC_0616] or ASAC_RS04145 [ASAC_0828] or MetaCyc_GH9G_638_MONOMER or MetaCyc_GH9G_852_MONOMER

19. 3-sulfino-L-alanine:2-oxoglutarate aminotransferase, EC 2.6.1.-, 2.6.1.1
   2-oxoglutarate + 3-sulfino-L-alanine ⇌ 3-sulfinyl-pyruvate + L-glutamate  (intracellular)
   Genes: ASAC_RS03140 [ASAC_0616] or ASAC_RS04145 [ASAC_0828]

20. O-Succinyl-L-homoserine succinate-lyase (adding cysteine), EC 2.5.1.48, 4.2.99.9
   H(+) + succinate(2-) + L-cystathionine dizwitterion ⇌ L-cysteine zwitterion + O-succinyl-L-homoserinate(1-)  (intracellular)
   Genes: ASAC_RS04330 [ASAC_0864] or MetaCyc_GH9G_889_MONOMER

21. O-Acetyl-L-homoserine succinate-lyase (adding cysteine), EC 2.5.1.48, 2.5.1.49, 4.2.99.9
   H(+) + acetate + L-cystathionine dizwitterion ⇌ L-cysteine zwitterion + O-acetyl-L-homoserine zwitterion  (intracellular)
   Genes: ASAC_RS04330 [ASAC_0864]

22. O-acetyl-L-homoserine:hydrogen sulfide S-(3-amino-3-carboxypropyl)transferase, EC 2.5.1.49, 4.2.99.10, 4.2.99.8
   O-acetyl-L-homoserine zwitterion + hydrogen sulfide ⇌ homocysteine zwitterion + acetate  (intracellular)
   Genes: ASAC_RS04330 [ASAC_0864]

23. 5-Methyltetrahydrofolate:L-homocysteine S-methyltransferase, EC 2.1.1.13, 2.1.1.14
   L-methionine zwitterion + (6S)-5,6,7,8-tetrahydrofolate ⇌ homocysteine zwitterion + 5-methyltetrahydrofolate(2-)  (intracellular)
   Genes: ASAC_RS01655 [ASAC_0322] or ASAC_RS01660 [ASAC_0323]

24. Trimethylaminoacetate:L-homosysteine S-methyltransferase, EC 2.1.1.5
   homocysteine zwitterion + betaine ⇌ N,N-dimethylglycine zwitterion + L-methionine zwitterion  (intracellular)
   Genes: ASAC_RS01655 [ASAC_0322] or ASAC_RS01660 [ASAC_0323]

25. O-Succinyl-L-homoserine succinate-lyase (deaminating; 2-oxobutanoate-forming), EC 2.5.1.48, 4.2.99.9
   H(+) + H2O + O-succinyl-L-homoserinate(1-) ⇌ 2 H(+) + NH4(+) + 2-oxobutanoate + succinate(2-)  (intracellular)
   Genes: ASAC_RS04330 [ASAC_0864] or MetaCyc_GH9G_889_MONOMER

26. 5-Methylthio-5-deoxy-D-ribose-1-phosphate ketol-isomerase, EC 5.3.1.23
   S-methyl-5-thio-alpha-D-ribose 1-phosphate(2-) ⇌ S-methyl-5-thio-D-ribulose 1-phosphate(2-)  (intracellular)
   Genes: mtnA [ASAC_0816]

27. S-methyl-5'-thioadenosine:phosphate S-methyl-5-thio-alpha-D-ribosyl-transferase, EC 2.4.2.28
   adenine + S-methyl-5-thio-alpha-D-ribose 1-phosphate(2-) ⇌ 5'-S-methyl-5'-thioadenosine + phosphate  (intracellular)
   Genes: ASAC_RS01745 [ASAC_0340] or ASAC_RS05010 [ASAC_0994] or MetaCyc_GH9G_1025_MONOMER

Genes: ASAC_RS03975, mtnA, ASAC_RS01745, ASAC_RS05010, MetaCyc_GH9G_1025_MONOMER, speE, MetaCyc_GH9G_1313_MONOMER, speD, MetaCyc_GH9G_1021_MONOMER, MetaCyc_GH9G_1032_MONOMER, ASAC_RS01655, ASAC_RS01660, ASAC_RS05880, MetaCyc_GH9G_1201_MONOMER, ASAC_RS04170, MetaCyc_GH9G_857_MONOMER, ASAC_RS01515, MetaCyc_GH9G_306_MONOMER, ASAC_RS04330, MetaCyc_GH9G_817_MONOMER, ASAC_RS03140, ASAC_RS04145, MetaCyc_GH9G_638_MONOMER, MetaCyc_GH9G_852_MONOMER, MetaCyc_GH9G_889_MONOMER